A KEGG organism pathway
Organism: Sclerotinia sclerotiorum (Eukaryotes > Fungi > Ascomycetes > Leotiomycetes) (part 3 of 3)
Projected from a reference pathway through KEGG orthologs, so not all of it need apply to this organism.

Further reactions:
* N-Methylputrescine <=> 1-Methylpyrrolinium. N-Methylputrescine + Oxygen + H+ <=> 1-Methylpyrrolinium + Hydrogen peroxide + Ammonia (R04027, EC 1.4.3.21). Catalysed by primary-amine oxidase: SS1G_04591, SS1G_11146, SS1G_12311.
* S-Adenosylmethioninamine + Putrescine <=> Spermidine. S-Adenosylmethioninamine + Putrescine <=> 5'-Methylthioadenosine + Spermidine (R01920, EC 2.5.1.16). Catalysed by spermidine synthase: SS1G_10282.
* sn-Glycerol 3-phosphate <=> Glycerone phosphate. sn-Glycerol 3-phosphate + NAD+ <=> Glycerone phosphate + NADH + H+ (R00842, EC 1.1.1.8). Catalysed by glycerol-3-phosphate dehydrogenase (NAD+): SS1G_12794.
* sn-Glycerol 3-phosphate <=> Glycerone phosphate. sn-Glycerol 3-phosphate + FAD <=> Glycerone phosphate + FADH2 (R00848, EC 1.1.5.3). Catalysed by glycerol-3-phosphate dehydrogenase: SS1G_10895.
* sn-Glycerol 3-phosphate <=> 1-Acyl-sn-glycerol 3-phosphate. sn-Glycerol 3-phosphate + Acyl-CoA <=> 1-Acyl-sn-glycerol 3-phosphate + CoA (R00851, EC 2.3.1.15). Catalysed by glycerol-3-phosphate O-acyltransferase / dihydroxyacetone phosphate acyltransferase: SS1G_00327.
* D-Ribulose 5-phosphate <=> D-Xylulose 5-phosphate (R01529, EC 5.1.3.1). Catalysed by ribulose-phosphate 3-epimerase: SS1G_01844.
* 4-Hydroxy-3-polyprenylbenzoate <=> 3,4-Dihydroxy-5-polyprenylbenzoate. 4-Hydroxy-3-polyprenylbenzoate + 2 Reduced [2Fe-2S] ferredoxin + Oxygen + 2 H+ <=> 3,4-Dihydroxy-5-polyprenylbenzoate + 2 Oxidized [2Fe-2S] ferredoxin + H2O (R08770, EC 1.14.15.45). Catalysed by 4-hydroxy-3-polyprenylbenzoate 5-hydroxylase / 2-methoxy-6-polyprenylphenol 4-hydroxylase: SS1G_10019.
* 3,4-Dihydroxy-5-polyprenylbenzoate <=> 3-Methoxy-4-hydroxy-5-polyprenylbenzoate. 3,4-Dihydroxy-5-polyprenylbenzoate + S-Adenosyl-L-methionine <=> 3-Methoxy-4-hydroxy-5-polyprenylbenzoate + S-Adenosyl-L-homocysteine (R08771, EC 2.1.1.114). Catalysed by polyprenyldihydroxybenzoate methyltransferase / 3-demethylubiquinol 3-O-methyltransferase: SS1G_11371.
* 3-Methoxy-4-hydroxy-5-polyprenylbenzoate <=> 2-Polyprenyl-6-methoxyphenol. 3-Methoxy-4-hydroxy-5-polyprenylbenzoate <=> 2-Polyprenyl-6-methoxyphenol + CO2 (R08772, EC 4.1.1.130). Catalysed by 4-hydroxy-3-methoxy-5-polyprenylbenzoate decarboxylase: SS1G_13168.
* 2-Polyprenyl-6-methoxyphenol <=> 2-Polyprenyl-6-methoxy-1,4-benzoquinone. 2-Polyprenyl-6-methoxyphenol + Oxygen <=> 2-Polyprenyl-6-methoxy-1,4-benzoquinone + H2O (R08773, EC 1.14.13.-). Catalysed by 4-hydroxy-3-polyprenylbenzoate 5-hydroxylase / 2-methoxy-6-polyprenylphenol 4-hydroxylase: SS1G_10019.
* 2-Polyprenyl-6-methoxy-1,4-benzoquinone <=> 2-Polyprenyl-3-methyl-6-methoxy-1,4-benzoquinone. 2-Polyprenyl-6-methoxy-1,4-benzoquinone + S-Adenosyl-L-methionine <=> 2-Polyprenyl-3-methyl-6-methoxy-1,4-benzoquinone + S-Adenosyl-L-homocysteine (R08774). Catalysed by 2-methoxy-6-polyprenyl-1,4-benzoquinol methylase: SS1G_02217.
* 2-Polyprenyl-3-methyl-5-hydroxy-6-methoxy-1,4-benzoquinone <=> Ubiquinone. 2-Polyprenyl-3-methyl-5-hydroxy-6-methoxy-1,4-benzoquinone + S-Adenosyl-L-methionine <=> Ubiquinone + S-Adenosyl-L-homocysteine (R08781, EC 2.1.1.64). Catalysed by polyprenyldihydroxybenzoate methyltransferase / 3-demethylubiquinol 3-O-methyltransferase: SS1G_11371.
* 2-Polyprenyl-3-methyl-6-methoxy-1,4-benzoquinone <=> 2-Polyprenyl-3-methyl-5-hydroxy-6-methoxy-1,4-benzoquinone. 2-Polyprenyl-3-methyl-6-methoxy-1,4-benzoquinone + NADH + Oxygen <=> 2-Polyprenyl-3-methyl-5-hydroxy-6-methoxy-1,4-benzoquinone + NAD+ + H2O (R13408, EC 1.14.13.253). Catalysed by 3-demethoxyubiquinone 3-hydroxylase (NADH): SS1G_04965.
* D-Fructose 6-phosphate <=> D-Fructose 1,6-bisphosphate. ATP + D-Fructose 6-phosphate <=> ADP + D-Fructose 1,6-bisphosphate (R00756, EC 2.7.1.11). Catalysed by 6-phosphofructokinase 1: SS1G_11603.
* D-Fructose 1,6-bisphosphate <=> Glycerone phosphate + D-Glyceraldehyde 3-phosphate (R01068, EC 4.1.2.13). Catalysed by fructose-bisphosphate aldolase, class II: SS1G_06400, SS1G_06561.
* D-Glyceraldehyde 3-phosphate <=> Glycerone phosphate (R01015, EC 5.3.1.1). Catalysed by triosephosphate isomerase (TIM): SS1G_11433.
* D-Glyceraldehyde 3-phosphate <=> 3-Phospho-D-glyceroyl phosphate. D-Glyceraldehyde 3-phosphate + Orthophosphate + NAD+ <=> 3-Phospho-D-glyceroyl phosphate + NADH + H+ (R01061, EC 1.2.1.12). Catalysed by glyceraldehyde 3-phosphate dehydrogenase (phosphorylating): SS1G_07798.
* D-Glyceraldehyde 3-phosphate + D-Fructose 6-phosphate <=> D-Erythrose 4-phosphate + D-Xylulose 5-phosphate. D-Fructose 6-phosphate + D-Glyceraldehyde 3-phosphate <=> D-Erythrose 4-phosphate + D-Xylulose 5-phosphate (R01067, EC 2.2.1.1). Catalysed by transketolase: SS1G_10246.
* D-Glyceraldehyde 3-phosphate + Sedoheptulose 7-phosphate <=> D-Xylulose 5-phosphate + D-Ribose 5-phosphate. Sedoheptulose 7-phosphate + D-Glyceraldehyde 3-phosphate <=> D-Ribose 5-phosphate + D-Xylulose 5-phosphate (R01641, EC 2.2.1.1). Catalysed by transketolase: SS1G_10246.
* D-Ribose 5-phosphate <=> 5-Phospho-alpha-D-ribose 1-diphosphate. ATP + D-Ribose 5-phosphate <=> AMP + 5-Phospho-alpha-D-ribose 1-diphosphate (R01049, EC 2.7.6.1). Catalysed by ribose-phosphate pyrophosphokinase: SS1G_09190, SS1G_10754, SS1G_12233.
* D-Ribose 5-phosphate <=> D-Ribulose 5-phosphate (R01056, EC 5.3.1.6). Catalysed by ribose 5-phosphate isomerase A: SS1G_08408.
* D-Glyceraldehyde 3-phosphate + Sedoheptulose 7-phosphate <=> D-Erythrose 4-phosphate + D-Fructose 6-phosphate. Sedoheptulose 7-phosphate + D-Glyceraldehyde 3-phosphate <=> D-Erythrose 4-phosphate + D-Fructose 6-phosphate (R08575, EC 2.2.1.2). Catalysed by transaldolase: SS1G_00709.
* D-Fructose 6-phosphate <=> D-Fructose 1,6-bisphosphate. D-Fructose 1,6-bisphosphate + H2O <=> D-Fructose 6-phosphate + Orthophosphate (R00762, EC 3.1.3.11). Catalysed by fructose-1,6-bisphosphatase I: SS1G_11369.
* L-2-Aminoadipate <=> 2-Oxoadipate. L-2-Aminoadipate + 2-Oxoglutarate <=> 2-Oxoadipate + L-Glutamate (R01939, EC 2.6.1.39). Catalysed by aromatic amino acid aminotransferase I / 2-aminoadipate transaminase: SS1G_10035.
* 2-Oxoadipate <=> Glutaryl-CoA. 2-Oxoadipate + CoA + NAD+ <=> Glutaryl-CoA + CO2 + NADH + H+ (R01933, EC 1.2.1.-). Catalysed by dihydrolipoyl dehydrogenase: SS1G_11008; 2-oxoglutarate dehydrogenase E2 component (dihydrolipoamide succinyltransferase): SS1G_10957.
* Glutaryl-CoA <=> Crotonoyl-CoA. Glutaryl-CoA + Electron-transferring flavoprotein <=> Crotonoyl-CoA + Reduced electron-transferring flavoprotein + CO2 (R02488, EC 1.3.8.6). Catalysed by glutaryl-CoA dehydrogenase: SS1G_11174.
* L-2-Aminoadipate <=> L-2-Aminoadipate adenylate. L-2-Aminoadipate + ATP <=> L-2-Aminoadipate adenylate + Diphosphate (R03098, EC 1.2.1.95). Catalysed by L-2-aminoadipate reductase: SS1G_08185.
* L-2-Aminoadipate adenylate <=> alpha-Aminoadipoyl-S-acyl enzyme. L-2-Aminoadipate adenylate + Holo-Lys2 <=> alpha-Aminoadipoyl-S-acyl enzyme + AMP (R04863, EC 1.2.1.95). Catalysed by L-2-aminoadipate reductase: SS1G_08185.
* alpha-Aminoadipoyl-S-acyl enzyme <=> L-2-Aminoadipate 6-semialdehyde. alpha-Aminoadipoyl-S-acyl enzyme + NADPH + H+ <=> L-2-Aminoadipate 6-semialdehyde + Holo-Lys2 + NADP+ (R04390, EC 1.2.1.95). Catalysed by L-2-aminoadipate reductase: SS1G_08185.
* N6-(L-1,3-Dicarboxypropyl)-L-lysine <=> L-Lysine. N6-(L-1,3-Dicarboxypropyl)-L-lysine + NAD+ + H2O <=> L-Lysine + 2-Oxoglutarate + NADH + H+ (R00715, EC 1.5.1.7). Catalysed by saccharopine dehydrogenase (NAD+, L-lysine forming): SS1G_06166.
* L-2-Aminoadipate 6-semialdehyde <=> N6-(L-1,3-Dicarboxypropyl)-L-lysine. N6-(L-1,3-Dicarboxypropyl)-L-lysine + NADP+ + H2O <=> L-Glutamate + L-2-Aminoadipate 6-semialdehyde + NADPH + H+ (R02315, EC 1.5.1.10). Catalysed by saccharopine dehydrogenase (NADP+, L-glutamate forming): SS1G_13213.
* Cephalosporin C <=> (7R)-7-(5-Carboxy-5-oxopentanoyl)aminocephalosporinate. Cephalosporin C + H2O + Oxygen <=> (7R)-7-(5-Carboxy-5-oxopentanoyl)aminocephalosporinate + Ammonia + Hydrogen peroxide (R07400, EC 1.4.3.3). Catalysed by D-amino-acid oxidase: SS1G_08525, SS1G_13657.
* S-Adenosyl-L-methionine <=> S-Adenosylmethioninamine. S-Adenosyl-L-methionine + H+ <=> S-Adenosylmethioninamine + CO2 (R00178, EC 4.1.1.50). Catalysed by S-adenosylmethionine decarboxylase: SS1G_01745.
* L-Arginine <=> Urea + L-Ornithine. L-Arginine + H2O <=> L-Ornithine + Urea (R00551, EC 3.5.3.1). Catalysed by arginase: SS1G_11277.
* Prephenate <=> 3-(4-Hydroxyphenyl)pyruvate. Prephenate + NADP+ <=> 3-(4-Hydroxyphenyl)pyruvate + CO2 + NADPH + H+ (R01730, EC 1.3.1.13). Catalysed by prephenate dehydrogenase (NADP+): SS1G_00089.
* Isocitrate <=> 2-Oxoglutarate. Isocitrate + NAD+ <=> 2-Oxoglutarate + CO2 + NADH + H+ (R00709, EC 1.1.1.41). Catalysed by isocitrate dehydrogenase (NAD+): SS1G_04160, SS1G_09958.
* Isocitrate <=> Oxalosuccinate. Isocitrate + NADP+ <=> Oxalosuccinate + NADPH + H+ (R01899, EC 1.1.1.42). Catalysed by isocitrate dehydrogenase: SS1G_04924.
* Oxalosuccinate <=> 2-Oxoglutarate. Oxalosuccinate <=> 2-Oxoglutarate + CO2 (R00268, EC 1.1.1.42). Catalysed by isocitrate dehydrogenase: SS1G_04924.
* (S)-Malate <=> Fumarate. (S)-Malate <=> Fumarate + H2O (R01082, EC 4.2.1.2). Catalysed by fumarate hydratase, class II: SS1G_05243.
* D-Glucose 1-phosphate <=> ADP-glucose. ADP-glucose + H2O <=> AMP + D-Glucose 1-phosphate (R00951, EC 3.6.1.21). Catalysed by ADP-sugar diphosphatase: SS1G_03417.
* D-Glucose 1-phosphate <=> alpha-D-Glucose 6-phosphate (R00959, EC 5.4.2.2). Catalysed by phosphoglucomutase: SS1G_06474.
* alpha-D-Glucose 6-phosphate <=> beta-D-Glucose 6-phosphate (R02739, EC 5.1.3.15, 5.3.1.9). Catalysed by glucose-6-phosphate 1-epimerase: SS1G_04180; glucose-6-phosphate isomerase: SS1G_14456.
* beta-D-Glucose 6-phosphate <=> D-Glucono-1,5-lactone 6-phosphate. beta-D-Glucose 6-phosphate + NADP+ <=> D-Glucono-1,5-lactone 6-phosphate + NADPH + H+ (R02736, EC 1.1.1.363, 1.1.1.49). Catalysed by glucose-6-phosphate 1-dehydrogenase: SS1G_12886.
* D-Glucono-1,5-lactone 6-phosphate <=> 6-Phospho-D-gluconate. D-Glucono-1,5-lactone 6-phosphate + H2O <=> 6-Phospho-D-gluconate (R02035, EC 3.1.1.31). Catalysed by 6-phosphogluconolactonase: SS1G_07188.
* 6-Phospho-D-gluconate <=> D-Ribulose 5-phosphate. 6-Phospho-D-gluconate + NADP+ <=> D-Ribulose 5-phosphate + CO2 + NADPH + H+ (R01528, EC 1.1.1.44). Catalysed by 6-phosphogluconate dehydrogenase: SS1G_08182, SS1G_09870.
* 6-Phospho-D-gluconate <=> D-Ribulose 5-phosphate. 6-Phospho-D-gluconate + NAD+ <=> D-Ribulose 5-phosphate + CO2 + NADH + H+ (R10221, EC 1.1.1.343). Catalysed by 6-phosphogluconate dehydrogenase: SS1G_08182, SS1G_09870.
* beta-D-Glucose 6-phosphate <=> D-Glucono-1,5-lactone 6-phosphate. beta-D-Glucose 6-phosphate + NAD+ <=> D-Glucono-1,5-lactone 6-phosphate + NADH + H+ (R10907, EC 1.1.1.363). Catalysed by glucose-6-phosphate 1-dehydrogenase: SS1G_12886.
* alpha-D-Glucose 6-phosphate <=> beta-D-Fructose 6-phosphate (R02740, EC 5.3.1.9). Catalysed by glucose-6-phosphate isomerase: SS1G_14456.
* alpha-D-Glucose 6-phosphate <=> D-Fructose 6-phosphate (R13199, EC 5.3.1.9). Catalysed by glucose-6-phosphate isomerase: SS1G_14456.
* D-Glucose 1-phosphate <=> D-Glucose 6-phosphate (R08639, EC 5.4.2.2). Catalysed by phosphoglucomutase: SS1G_06474.
* D-Glucose 6-phosphate <=> D-Glucose. ATP + D-Glucose <=> ADP + D-Glucose 6-phosphate (R00299, EC 2.7.1.1). Catalysed by hexokinase: SS1G_01273, SS1G_05407, SS1G_12834.
* D-Glucono-1,5-lactone <=> D-Gluconic acid. D-Glucono-1,5-lactone + H2O <=> D-Gluconic acid (R01519, EC 3.1.1.17). Catalysed by gluconolactonase: SS1G_04903, SS1G_13841.
* D-Gluconic acid <=> 6-Phospho-D-gluconate. ATP + D-Gluconic acid <=> ADP + 6-Phospho-D-gluconate (R01737, EC 2.7.1.12). Catalysed by gluconokinase: SS1G_06687.
* D-Glucose 6-phosphate <=> D-Fructose 6-phosphate (R00771, EC 5.3.1.9). Catalysed by glucose-6-phosphate isomerase: SS1G_14456.
* D-Glucose 6-phosphate <=> 1D-myo-Inositol 3-phosphate (R07324, EC 5.5.1.4). Catalysed by myo-inositol-1-phosphate synthase: SS1G_01011.
* 1D-myo-Inositol 3-phosphate <=> myo-Inositol. 1D-myo-Inositol 3-phosphate + H2O <=> myo-Inositol + Orthophosphate (R01187, EC 3.1.3.25). Catalysed by myo-inositol-1(or 4)-monophosphatase: SS1G_09189, SS1G_09372.
* Starch <=> D-Glucose 1-phosphate. Starch + Orthophosphate <=> Amylose + D-Glucose 1-phosphate (R02111, EC 2.4.1.1). Catalysed by glycogen phosphorylase: SS1G_07599; glycogen debranching enzyme: SS1G_12795.
* Starch <=> Maltose + Dextrin. Starch <=> Dextrin + Maltose (R02112, EC 3.2.1.1). Catalysed by alpha-amylase: SS1G_00249, SS1G_01776, SS1G_03385, SS1G_10101, SS1G_10882, SS1G_13472.
* Maltodextrin <=> Maltose. Maltodextrin + H2O <=> Maltose (R11262, EC 3.2.1.1). Catalysed by alpha-amylase: SS1G_00249, SS1G_01776, SS1G_03385, SS1G_10101, SS1G_10882, SS1G_13472.
* alpha,alpha-Trehalose <=> D-Glucose. alpha,alpha-Trehalose + H2O <=> 2 D-Glucose (R00010, EC 3.2.1.28). Catalysed by alpha,alpha-trehalase: SS1G_04974; alpha,alpha-trehalase: SS1G_05192.
* L-Homoserine <=> O-Succinyl-L-homoserine. Succinyl-CoA + L-Homoserine <=> CoA + O-Succinyl-L-homoserine (R01777, EC 2.3.1.46). Catalysed by homoserine O-acetyltransferase/O-succinyltransferase: SS1G_02724.
* O-Succinyl-L-homoserine <=> Succinate + L-Cystathionine. O-Succinyl-L-homoserine + L-Cysteine <=> L-Cystathionine + Succinate (R03260, EC 2.5.1.48). Catalysed by cystathionine gamma-synthase: SS1G_11000.
* Succinate <=> Succinyl-CoA. GTP + Succinate + CoA <=> GDP + Orthophosphate + Succinyl-CoA (R00432, EC 6.2.1.4). Catalysed by succinyl-CoA synthetase alpha subunit: SS1G_06854, SS1G_07524; succinyl-CoA synthetase beta subunit: SS1G_07857.
* Succinate <=> Succinyl-CoA. ITP + Succinate + CoA <=> IDP + Orthophosphate + Succinyl-CoA (R00727, EC 6.2.1.4). Catalysed by succinyl-CoA synthetase alpha subunit: SS1G_06854, SS1G_07524; succinyl-CoA synthetase beta subunit: SS1G_07857.
* Succinate <=> Fumarate. Quinone + Succinate <=> Hydroquinone + Fumarate (R02164, EC 1.3.5.1). Catalysed by succinate dehydrogenase (ubiquinone) flavoprotein subunit: SS1G_07864; succinate dehydrogenase (ubiquinone) iron-sulfur subunit: SS1G_04384; succinate dehydrogenase (ubiquinone) cytochrome b560 subunit: SS1G_01661; succinate dehydrogenase (ubiquinone) membrane anchor subunit: SS1G_06173.
* L-Threonine <=> Glycine. L-Threonine <=> Glycine + Acetaldehyde (R00751, EC 4.1.2.48). Catalysed by threonine aldolase: SS1G_01438.
* L-Threonine <=> 2-Oxobutanoate. L-Threonine <=> 2-Oxobutanoate + Ammonia (R00996, EC 4.3.1.19). Catalysed by threonine dehydratase: SS1G_03854, SS1G_13109; L-serine/L-threonine ammonia-lyase: SS1G_06079.
* dTDP-L-rhamnose <=> dTDP-4-oxo-6-deoxy-D-glucose. dTDP-L-rhamnose + NADP+ <=> dTDP-4-oxo-6-deoxy-D-glucose + NADPH + H+ (R08935, EC 1.1.1.-). Catalysed by 3,5-epimerase/4-reductase: SS1G_02529.
* Fe-coproporphyrin III <=> Coproporphyrin III. Fe-coproporphyrin III + 2 H+ <=> Coproporphyrin III + Fe2+ (R11329, EC 4.99.1.9). Catalysed by protoporphyrin/coproporphyrin ferrochelatase: SS1G_02716.
* Aminofructose 6-phosphate <=> Iminoerythrose 4-phosphate. Aminofructose 6-phosphate + D-Ribose 5-phosphate <=> Iminoerythrose 4-phosphate + Sedoheptulose 7-phosphate (R06590, EC 2.2.1.1). Catalysed by transketolase: SS1G_10246.
* Cadaverine <=> 5-Aminopentanal. Cadaverine + H2O + Oxygen <=> 5-Aminopentanal + Ammonia + Hydrogen peroxide (R06740, EC 1.4.3.21). Catalysed by primary-amine oxidase: SS1G_04591, SS1G_11146, SS1G_12311.
* AMP <=> ADP. ADP + H2O <=> AMP + Orthophosphate (R00122, EC 3.6.1.5). Catalysed by Golgi apyrase: SS1G_08469.
* AMP <=> ADP. ATP + AMP <=> 2 ADP (R00127, EC 2.7.4.3). Catalysed by adenylate kinase: SS1G_01606; adenylate kinase: SS1G_00209.
* AMP <=> IMP. AMP + H2O <=> IMP + Ammonia (R00181, EC 3.5.4.6). Catalysed by AMP deaminase: SS1G_07853.
* IMP <=> 1-(5'-Phosphoribosyl)-5-formamido-4-imidazolecarboxamide. IMP + H2O <=> 1-(5'-Phosphoribosyl)-5-formamido-4-imidazolecarboxamide (R01127, EC 3.5.4.10). Catalysed by phosphoribosylaminoimidazolecarboxamide formyltransferase / IMP cyclohydrolase: SS1G_12872.
* IMP <=> Xanthosine 5'-phosphate. IMP + NAD+ + H2O <=> Xanthosine 5'-phosphate + NADH + H+ (R01130, EC 1.1.1.205). Catalysed by IMP dehydrogenase: SS1G_12054.
* AMP <=> ADP. Nucleoside triphosphate + AMP <=> NDP + ADP (R00333, EC 2.7.4.10). Catalysed by nucleoside-triphosphate--adenylate kinase: SS1G_06024.
* L-Asparagine <=> L-Aspartate. L-Asparagine + H2O <=> L-Aspartate + Ammonia (R00485, EC 3.5.1.1). Catalysed by L-asparaginase: SS1G_02114, SS1G_04931.
* Sulfate <=> Adenylyl sulfate. ATP + Sulfate <=> Diphosphate + Adenylyl sulfate (R00529, EC 2.7.7.4). Catalysed by sulfate adenylyltransferase: SS1G_04315.
* L-Asparagine <=> L-Aspartate. ATP + L-Aspartate + L-Glutamine + H2O <=> AMP + Diphosphate + L-Asparagine + L-Glutamate (R00578, EC 6.3.5.4). Catalysed by asparagine synthase (glutamine-hydrolysing): SS1G_10649.
* N-Acetylornithine <=> L-Ornithine. N-Acetylornithine + H2O <=> Acetate + L-Ornithine (R00669, EC 3.5.1.16). Catalysed by acetylornithine deacetylase: SS1G_04281.
* Ethanol <=> Acetaldehyde. Ethanol + NADP+ <=> Acetaldehyde + NADPH + H+ (R00746, EC 1.1.1.2). Catalysed by alcohol dehydrogenase (NADP+): SS1G_00401, SS1G_00884, SS1G_06748, SS1G_07135, SS1G_09135, SS1G_10565.
* Ethanol <=> Acetaldehyde. Ethanol + NAD+ <=> Acetaldehyde + NADH + H+ (R00754, EC 1.1.1.1). Catalysed by S-(hydroxymethyl)glutathione dehydrogenase / alcohol dehydrogenase: SS1G_10135; alcohol dehydrogenase, propanol-preferring: SS1G_04794, SS1G_13409.
* 5-Phosphoribosylamine <=> 5-Phospho-alpha-D-ribose 1-diphosphate. 5-Phosphoribosylamine + Diphosphate + L-Glutamate <=> L-Glutamine + 5-Phospho-alpha-D-ribose 1-diphosphate + H2O (R01072, EC 2.4.2.14). Catalysed by amidophosphoribosyltransferase: SS1G_05300.
* L-Leucine <=> 4-Methyl-2-oxopentanoate. L-Leucine + 2-Oxoglutarate <=> 4-Methyl-2-oxopentanoate + L-Glutamate (R01090, EC 2.6.1.42). Catalysed by branched-chain amino acid aminotransferase: SS1G_06885, SS1G_10547, SS1G_12816.
* Butanoyl-CoA <=> Crotonoyl-CoA. Butanoyl-CoA + FAD <=> FADH2 + Crotonoyl-CoA (R01175, EC 1.3.3.6, 1.3.8.7). Catalysed by acyl-CoA oxidase: SS1G_10238; acyl-CoA dehydrogenase: SS1G_01952, SS1G_08821; short-chain 2-methylacyl-CoA dehydrogenase: SS1G_14027.
* alpha-D-Glucose <=> beta-D-Glucose (R01602, EC 5.1.3.3). Catalysed by aldose 1-epimerase: SS1G_10683.
* beta-D-Glucose <=> beta-D-Glucose 6-phosphate. ATP + beta-D-Glucose <=> ADP + beta-D-Glucose 6-phosphate (R01600, EC 2.7.1.1). Catalysed by hexokinase: SS1G_01273, SS1G_05407, SS1G_12834.
* alpha-D-Glucose <=> alpha-D-Glucose 6-phosphate. ATP + alpha-D-Glucose <=> ADP + alpha-D-Glucose 6-phosphate (R01786, EC 2.7.1.1). Catalysed by hexokinase: SS1G_01273, SS1G_05407, SS1G_12834.
* Homoisocitrate <=> 2-Oxoadipate. Homoisocitrate + NAD+ <=> 2-Oxoadipate + CO2 + NADH + H+ (R01934, EC 1.1.1.87). Catalysed by homoisocitrate dehydrogenase: SS1G_02537.
* 2-Hexaprenyl-3-methyl-5-hydroxy-6-methoxy-1,4-benzoquinone <=> Ubiquinone-6. 2-Hexaprenyl-3-methyl-5-hydroxy-6-methoxy-1,4-benzoquinone + S-Adenosyl-L-methionine <=> Ubiquinone-6 + S-Adenosyl-L-homocysteine (R02175, EC 2.1.1.64). Catalysed by polyprenyldihydroxybenzoate methyltransferase / 3-demethylubiquinol 3-O-methyltransferase: SS1G_11371.
* N-Acetylornithine <=> N-Acetyl-L-glutamate 5-semialdehyde. N-Acetylornithine + 2-Oxoglutarate <=> N-Acetyl-L-glutamate 5-semialdehyde + L-Glutamate (R02283, EC 2.6.1.11). Catalysed by acetylornithine aminotransferase: SS1G_10675.
* Prunasin <=> Mandelonitrile. Prunasin + H2O <=> Mandelonitrile + D-Glucose (R02558, EC 3.2.1.21). Catalysed by beta-glucosidase: SS1G_12622; beta-glucosidase: SS1G_01021, SS1G_05030, SS1G_05368, SS1G_06304, SS1G_07146, SS1G_07162, SS1G_07847, SS1G_09366, SS1G_13255, SS1G_14070.
* Prunasin <=> Amygdalin. Prunasin + D-Glucose <=> Amygdalin + H2O (R02985, EC 3.2.1.21). Catalysed by beta-glucosidase: SS1G_12622; beta-glucosidase: SS1G_01021, SS1G_05030, SS1G_05368, SS1G_06304, SS1G_07146, SS1G_07162, SS1G_07847, SS1G_09366, SS1G_13255, SS1G_14070.
* (S)-3-Hydroxybutanoyl-CoA <=> Crotonoyl-CoA. (S)-3-Hydroxybutanoyl-CoA <=> Crotonoyl-CoA + H2O (R03026, EC 4.2.1.17). Catalysed by enoyl-CoA hydratase: SS1G_00237.
* (S)-2-Methylbutanoyl-CoA <=> 2-Methylbut-2-enoyl-CoA. (S)-2-Methylbutanoyl-CoA + Acceptor <=> 2-Methylbut-2-enoyl-CoA + Reduced acceptor (R03172, EC 1.3.8.5, 1.3.8.7). Catalysed by acyl-CoA dehydrogenase: SS1G_01952, SS1G_08821; short-chain 2-methylacyl-CoA dehydrogenase: SS1G_14027.
* Links (S)-2-Methylbutanoyl-CoA and CoA. (S)-2-Methylbutanoyl-CoA + Enzyme N6-(dihydrolipoyl)lysine <=> CoA + [Dihydrolipoyllysine-residue (2-methylpropanoyl)transferase] S-(2-methylbutanoyl)dihydrolipoyllysine (R03174, EC 2.3.1.168). Catalysed by 2-oxoisovalerate dehydrogenase E2 component (dihydrolipoyl transacylase): SS1G_06688.
* Lathosterol <=> 5alpha-Cholest-8-en-3beta-ol (R03353, EC 5.3.3.5). Catalysed by cholestenol Delta-isomerase: SS1G_06945, SS1G_07733.
* 5-Phosphoribosylamine <=> 5'-Phosphoribosylglycinamide. ATP + 5-Phosphoribosylamine + Glycine <=> ADP + Orthophosphate + 5'-Phosphoribosylglycinamide (R04144, EC 6.3.4.13). Catalysed by phosphoribosylamine--glycine ligase / phosphoribosylformylglycinamidine cyclo-ligase: SS1G_00306.
* 5'-Phosphoribosylglycinamide <=> 5'-Phosphoribosyl-N-formylglycinamide. 10-Formyltetrahydrofolate + 5'-Phosphoribosylglycinamide <=> Tetrahydrofolate + 5'-Phosphoribosyl-N-formylglycinamide (R04325, EC 2.1.2.2). Catalysed by phosphoribosylglycinamide formyltransferase: SS1G_04681.
* 5'-Phosphoribosyl-N-formylglycinamide <=> 2-(Formamido)-N1-(5'-phosphoribosyl)acetamidine. ATP + 5'-Phosphoribosyl-N-formylglycinamide + L-Glutamine + H2O <=> ADP + Orthophosphate + 2-(Formamido)-N1-(5'-phosphoribosyl)acetamidine + L-Glutamate (R04463, EC 6.3.5.3). Catalysed by phosphoribosylformylglycinamidine synthase: SS1G_01816.
* 2-(Formamido)-N1-(5'-phosphoribosyl)acetamidine <=> Aminoimidazole ribotide. ATP + 2-(Formamido)-N1-(5'-phosphoribosyl)acetamidine <=> ADP + Orthophosphate + Aminoimidazole ribotide (R04208, EC 6.3.3.1). Catalysed by phosphoribosylamine--glycine ligase / phosphoribosylformylglycinamidine cyclo-ligase: SS1G_00306.
* 1-(5-Phospho-D-ribosyl)-5-amino-4-imidazolecarboxylate <=> Aminoimidazole ribotide. 1-(5-Phospho-D-ribosyl)-5-amino-4-imidazolecarboxylate <=> Aminoimidazole ribotide + CO2 (R04209, EC 4.1.1.21). Catalysed by phosphoribosylaminoimidazole carboxylase: SS1G_09902.
* 1-(5-Phospho-D-ribosyl)-5-amino-4-imidazolecarboxylate <=> 1-(5'-Phosphoribosyl)-5-amino-4-(N-succinocarboxamide)-imidazole. ATP + 1-(5-Phospho-D-ribosyl)-5-amino-4-imidazolecarboxylate + L-Aspartate <=> ADP + Orthophosphate + 1-(5'-Phosphoribosyl)-5-amino-4-(N-succinocarboxamide)-imidazole (R04591, EC 6.3.2.6). Catalysed by phosphoribosylaminoimidazole-succinocarboxamide synthase: SS1G_03998.
* 1-(5'-Phosphoribosyl)-5-amino-4-(N-succinocarboxamide)-imidazole <=> 1-(5'-Phosphoribosyl)-5-amino-4-imidazolecarboxamide. 1-(5'-Phosphoribosyl)-5-amino-4-(N-succinocarboxamide)-imidazole <=> Fumarate + 1-(5'-Phosphoribosyl)-5-amino-4-imidazolecarboxamide (R04559, EC 4.3.2.2). Catalysed by adenylosuccinate lyase: SS1G_02442.
* 1-(5'-Phosphoribosyl)-5-amino-4-imidazolecarboxamide <=> 1-(5'-Phosphoribosyl)-5-formamido-4-imidazolecarboxamide. 10-Formyltetrahydrofolate + 1-(5'-Phosphoribosyl)-5-amino-4-imidazolecarboxamide <=> Tetrahydrofolate + 1-(5'-Phosphoribosyl)-5-formamido-4-imidazolecarboxamide (R04560, EC 2.1.2.3). Catalysed by phosphoribosylaminoimidazolecarboxamide formyltransferase / IMP cyclohydrolase: SS1G_12872.
* (2S,3S)-3-Hydroxy-2-methylbutanoyl-CoA <=> 2-Methylacetoacetyl-CoA. (2S,3S)-3-Hydroxy-2-methylbutanoyl-CoA + NAD+ <=> 2-Methylacetoacetyl-CoA + NADH + H+ (R04203, EC 1.1.1.178, 1.1.1.35). Catalysed by 3-hydroxyacyl-CoA dehydrogenase / 3-hydroxy-2-methylbutyryl-CoA dehydrogenase: SS1G_12339.
* (2S,3S)-3-Hydroxy-2-methylbutanoyl-CoA <=> 2-Methylbut-2-enoyl-CoA. (2S,3S)-3-Hydroxy-2-methylbutanoyl-CoA <=> 2-Methylbut-2-enoyl-CoA + H2O (R04204, EC 4.2.1.17). Catalysed by enoyl-CoA hydratase: SS1G_00237.
* Homoisocitrate <=> (Z)-But-1-ene-1,2,4-tricarboxylate. Homoisocitrate <=> (Z)-But-1-ene-1,2,4-tricarboxylate + H2O (R04371, EC 4.2.1.36). Catalysed by homoaconitate hydratase: SS1G_01026.
* Lathosterol <=> 7-Dehydrocholesterol. Lathosterol + 2 Ferrocytochrome b5 + Oxygen + 2 H+ <=> 7-Dehydrocholesterol + 2 Ferricytochrome b5 + 2 H2O (R07215, EC 1.14.19.20). Catalysed by Delta7-sterol 5-desaturase: SS1G_08964.
* 1,7-Dimethylxanthine <=> 1,7-Dimethyluric acid. 1,7-Dimethylxanthine + Oxygen + H2O <=> 1,7-Dimethyluric acid + Hydrogen peroxide (R07977, EC 1.17.3.2). Catalysed by xanthine dehydrogenase/oxidase: SS1G_08428, SS1G_14350.
* Versicolorone <=> Versiconol acetate. Versicolorone + NADPH + H+ + Oxygen <=> Versiconol acetate + NADP+ + H2O (R10478). Catalysed by hydroxyversicolorone monooxygenase: SS1G_05124.
* Versiconol acetate <=> Versiconol. Versiconol acetate + H2O <=> Versiconol + Acetate (R10398, EC 3.1.1.94). Catalysed by versiconal hemiacetal acetate esterase: SS1G_01703.
* Very-long-chain (3R)-3-hydroxyacyl-CoA <=> Very-long-chain 3-oxoacyl-CoA. Very-long-chain (3R)-3-hydroxyacyl-CoA + NADP+ <=> Very-long-chain 3-oxoacyl-CoA + NADPH + H+ (R10826, EC 1.1.1.330). Catalysed by 17beta-estradiol 17-dehydrogenase / very-long-chain 3-oxoacyl-CoA reductase: SS1G_14012.
* Very-long-chain (3R)-3-hydroxyacyl-CoA <=> Very-long-chain trans-2,3-dehydroacyl-CoA. Very-long-chain (3R)-3-hydroxyacyl-CoA <=> Very-long-chain trans-2,3-dehydroacyl-CoA + H2O (R10827, EC 4.2.1.134). Catalysed by very-long-chain (3R)-3-hydroxyacyl-CoA dehydratase: SS1G_03177.
* Very-long-chain trans-2,3-dehydroacyl-CoA <=> Very-long-chain acyl-CoA. Very-long-chain acyl-CoA + NADP+ <=> Very-long-chain trans-2,3-dehydroacyl-CoA + NADPH + H+ (R10828, EC 1.3.1.93). Catalysed by very-long-chain enoyl-CoA reductase: SS1G_10706.
* UDP-glucose <=> D-Glucose 1-phosphate. UTP + D-Glucose 1-phosphate <=> Diphosphate + UDP-glucose (R00289, EC 2.7.7.9). Catalysed by UTP--glucose-1-phosphate uridylyltransferase: SS1G_04242.
* UDP-glucose <=> Amylose. UDP-glucose + Amylose <=> UDP + Amylose (R00292, EC 2.4.1.11). Catalysed by glycogen synthase: SS1G_07818; glycogenin: SS1G_07313.
* D-Fructose <=> D-Fructose 6-phosphate. ATP + D-Fructose <=> ADP + D-Fructose 6-phosphate (R00760, EC 2.7.1.1). Catalysed by hexokinase: SS1G_01273, SS1G_05407, SS1G_12834.
* Sucrose <=> D-Fructose. Sucrose + H2O <=> D-Fructose + D-Glucose (R00801, EC 3.2.1.20, 3.2.1.26). Catalysed by alpha-glucosidase: SS1G_01005, SS1G_01083; beta-fructofuranosidase: SS1G_07184.
* UDP-glucose <=> alpha,alpha'-Trehalose 6-phosphate. UDP-glucose + alpha-D-Glucose 6-phosphate <=> UDP + alpha,alpha'-Trehalose 6-phosphate (R02737, EC 2.4.1.15). Catalysed by trehalose 6-phosphate synthase: SS1G_11847; trehalose 6-phosphate synthase/phosphatase: SS1G_11205.
* alpha,alpha'-Trehalose 6-phosphate <=> alpha,alpha-Trehalose. alpha,alpha'-Trehalose 6-phosphate + H2O <=> alpha,alpha-Trehalose + Orthophosphate (R02778, EC 3.1.3.12). Catalysed by trehalose 6-phosphate synthase/phosphatase: SS1G_11205.
* (S)-3-Methyl-2-oxopentanoic acid + Enzyme N6-(lipoyl)lysine <=> [Dihydrolipoyllysine-residue (2-methylpropanoyl)transferase] S-(2-methylbutanoyl)dihydrolipoyllysine + CO2 (R04225, EC 1.2.4.4). Catalysed by 2-oxoisovalerate dehydrogenase E1 component subunit alpha: SS1G_02218; 2-oxoisovalerate dehydrogenase E1 component subunit beta: SS1G_09548.
* Prephytoene diphosphate <=> all-trans-Phytoene + Diphosphate (R07270, EC 2.5.1.32). Catalysed by 15-cis-phytoene synthase / lycopene beta-cyclase: SS1G_04341.
* Episterol + 2 Ferrocytochrome b5 + Oxygen + 2 H+ <=> 5,7,24(28)-Ergostatrienol + 2 Ferricytochrome b5 + 2 H2O (R07505). Catalysed by Delta7-sterol 5-desaturase: SS1G_08964.
* Enzyme N6-(dihydrolipoyl)lysine + NAD+ <=> Enzyme N6-(lipoyl)lysine + NADH + H+ (R07618, EC 1.8.1.4). Catalysed by dihydrolipoyl dehydrogenase: SS1G_11008.

Other genes on the map:
* SS1G_10985: hypothetical protein [K01568; EC 4.1.1.1]
* SS1G_07191: hypothetical protein [K19200]
* SS1G_03684: hypothetical protein [K20247; EC 4.4.1.36]
* SS1G_09445: hypothetical protein [K20247; EC 4.4.1.36]
* SS1G_12815: hypothetical protein [K22337]

The pathway described above: Biosynthesis of secondary metabolites - Sclerotinia sclerotiorum
KEGG pathway ssl01110

Modules complete in this genome:
* Valine/isoleucine biosynthesis, pyruvate => valine / 2-oxobutanoate => isoleucine (M00019)
* Shikimate pathway, phosphoenolpyruvate + erythrose-4P => chorismate (M00022)
* Tryptophan biosynthesis, chorismate => tryptophan (M00023)
* Phenylalanine biosynthesis, chorismate => phenylpyruvate => phenylalanine (M00024)
* Histidine biosynthesis, PRPP => histidine (M00026)
* Glyoxylate cycle (M00012)
* Ergocalciferol biosynthesis, FPP => ergosterol/ergocalciferol (M00102)
* Threonine biosynthesis, aspartate => homoserine => threonine (M00018)
* Lycopene biosynthesis, geranylgeranyl-PP => lycopene (M00097)
* Heme biosynthesis, animals and fungi, glycine => heme (M00868)
* Ferricrocin biosynthesis, ornithine => ferricrocin (M01070)
* Fusarinine C biosynthesis, ornithine => fusarinine C (M01071)
